One subsystem of AGORA2 Streptococcus agalactiae 2603V R, a genome-scale metabolic model of Streptococcus agalactiae 2603V R, version 2.01: 20 reactions and 2 genes.

1. Chorismate pyruvate lyase, EC 4.1.3.40
   chorismate → 4-hydroxybenzoate + Pyruvate  (cytosol)
   MetaNetX MNXR1161

2. Hydroxybenzoate octaprenyltransferase, EC 2.5.1.39
   4-hydroxybenzoate + all-trans-Octaprenyl diphosphate → 3-Octaprenyl-4-hydroxybenzoate + Diphosphate  (cytosol)
   MetaNetX MNXR55621

3. Octaprenyl-hydroxybenzoate decarboxylase, EC 4.1.1.-
   3-Octaprenyl-4-hydroxybenzoate + H+ → 2-Octaprenylphenol + CO2  (cytosol)
   MetaNetX MNXR3978

4. 2-Octaprenylphenol hydroxylase (anaerobic)
   2-Octaprenylphenol + 2 ATP + 3 H2O + NAD+ → 2-Octaprenyl-6-hydroxyphenol + 2 ADP + 3 H+ + NADH + 2 phosphate  (cytosol)
   MetaNetX MNXR3981

5. 2-octaprenyl-6-hydroxyphenol methylase, EC 2.1.1.222, 2.1.1.64
   2-Octaprenyl-6-hydroxyphenol + S-Adenosyl-L-methionine → 2-Octaprenyl-6-methoxyphenol + S-Adenosyl-L-homocysteine + H+  (cytosol)
   MetaNetX MNXR3953

6. 2-octaprenyl-6-methoxyphenol hydroxylase (anaerobic), EC 1.14.13.-
   2-Octaprenyl-6-methoxyphenol + 2 ATP + 3 H2O + NAD+ → 2-Octaprenyl-6-methoxy-1,4-benzoquinol + 2 ADP + 3 H+ + NADH + 2 phosphate  (cytosol)

7. 2-Octaprenyl-6-methoxy-benzoquinol methylase, EC 2.1.1.201
   2-Octaprenyl-6-methoxy-1,4-benzoquinol + S-Adenosyl-L-methionine → 2-Octaprenyl-3-methyl-6-methoxy- 1,4-benzoquinol + S-Adenosyl-L-homocysteine + H+  (cytosol)
   MetaNetX MNXR69584

8. 2-Octaprenyl-3-methyl-6-methoxy-1,4-benzoquinol hydroxylase (anaerobic), EC 1.14.13.-
   2-Octaprenyl-3-methyl-6-methoxy- 1,4-benzoquinol + 2 ATP + 3 H2O + NAD+ → 2-Octaprenyl-3-methyl-5-hydroxy-6-methoxy-1,4-benzoquinol + 2 ADP + 3 H+ + NADH + 2 phosphate  (cytosol)
   MetaNetX MNXR69587

9. 3-Dimethylubiquinonol 3-methyltransferase, EC 2.1.1.64
   2-Octaprenyl-3-methyl-5-hydroxy-6-methoxy-1,4-benzoquinol + S-Adenosyl-L-methionine → S-Adenosyl-L-homocysteine + H+ + Ubiquinol-8  (cytosol)
   MetaNetX MNXR1632

10. S-adenosylmethione:2-demthylmenaquinone methyltransferase (menaquinone 7), reversed, EC 2.1.1.163
   S-Adenosyl-L-homocysteine + H+ + Menaquinone 7 → 2-Demethylmenaquinone 7 + S-Adenosyl-L-methionine  (cytosol)
   MetaNetX MNXR81103

11. 1,4-dihydroxy-2-naphthoate polyprenyltransferase, EC 2.5.1.74
   2-Demethylmenaquinone 7 + CO2 + NADH + Diphosphate → 1,4-Dihydroxy-2-naphthoate + all-trans-Heptaprenyl diphosphate + NAD+  (cytosol)
   MetaNetX MNXR79883

12. 1,4-dihydroxy-2-naphthoate octaprenyltransferase (EC 2.5.1.74)
   1,4-Dihydroxy-2-naphthoate + Phytyl diphosphate ⇌ CO2 + Demethylphylloquinone + H+ + Diphosphate  (cytosol)
   Genes: NP_688734.1
   MetaNetX MNXR74896

13. 1,4-dihydroxy-2-naphthoate octaprenyltransferase
   1,4-Dihydroxy-2-naphthoate + all-trans-Octaprenyl diphosphate → 2-Demethylmenaquinone 8 + CO2 + H+ + Diphosphate  (cytosol)
   Genes: 208435.3.1752.peg

14. S-adenosylmethione:2-demthylmenaquinone methyltransferase (menaquinone 8)
   2-Demethylmenaquinone 8 + S-Adenosyl-L-methionine → S-Adenosyl-L-homocysteine + H+ + Menaquinone 8  (cytosol)

15. 1,4-dihydroxy-2-naphthoate octaprenyltransferase, EC 2.5.1.74
   1,4-Dihydroxy-2-naphthoate + H+ + all-trans-Octaprenyl diphosphate → 2-Demethylmenaquinol 8 + CO2 + Diphosphate  (cytosol)
   Genes: NP_688734.1
   MetaNetX MNXR55224

16. 2 succinyl 6 hydroxy 2 4 cyclohexadiene 1 carboxylate synthase, EC 4.2.99.20, 2.2.1.9
   2-Oxoglutarate + H+ + Isochorismate ⇌ 2-Succinyl-6-hydroxy-2,4-cyclohexadiene-1-carboxylate + CO2 + Pyruvate  (cytosol)
   MetaNetX MNXR27537

17. O-succinylbenzoate-CoA synthase, EC 4.2.1.-
   2-Succinyl-6-hydroxy-2,4-cyclohexadiene-1-carboxylate → H2O + o-Succinylbenzoate  (cytosol)
   MetaNetX MNXR4945

18. o-succinylbenzoate-CoA ligase, EC 6.2.1.26
   ATP + CoA + o-Succinylbenzoate → AMP + Diphosphate + O-Succinylbenzoyl-CoA  (cytosol)
   MetaNetX MNXR4944

19. naphthoate synthase, EC 4.1.3.36
   O-Succinylbenzoyl-CoA → CoA + 1,4-Dihydroxy-2-naphthoate  (cytosol)
   MetaNetX MNXR3857

20. isochorismate synthase, EC 5.4.99.6
   chorismate ⇌ Isochorismate  (cytosol)
   MetaNetX MNXR3070

Genes: NP_688734.1, 208435.3.1752.peg

Subsystem: Ubiquinone and other terpenoid-quinone biosynthesis